Drug metabolism - cytochrome P450 in an organism or community that the file does not name
Subsystem of Automatically generated from KEGG database (SysBioChalmers/RAVEN), a genome-scale metabolic model of an organism or community that the file does not name. It holds 84 reactions.

1. rxn11992, EC 1.14.14.1
   O2 + Reduced flavoprotein + Codeine -> H2O + Formaldehyde + Morphine + Oxidized flavoprotein

2. rxn11790, EC 2.4.1.17
   UDPglucuronate + Morphine -> UDP + Morphine-3-glucuronide

3. rxn11791, EC 2.4.1.17
   UDPglucuronate + Morphine -> UDP + Morphine-6-glucuronide

4. rxn12032, EC 1.14.14.1
   O2 + Morphine + Reduced flavoprotein -> H2O + Formaldehyde + Oxidized flavoprotein + Normorphine

5. rxn11789, EC 2.4.1.17
   UDPglucuronate + Codeine -> UDP + Codeine-6-glucuronide

6. rxn12031, EC 1.14.14.-
   O2 + Reduced flavoprotein + Codeine -> H2O + Formaldehyde + Oxidized flavoprotein + Norcodeine

7. tamoxifen,NADPH:oxygen oxidoreductase (N-oxide-forming), EC 1.14.13.8
   NADPH + O2 + H+ + Tamoxifen -> H2O + NADP + Tamoxifen N-oxide

8. rxn11795, EC 1.14.14.1, 1.14.14.-
   NADPH + O2 + H+ + Tamoxifen -> H2O + NADP + Hydroxytamoxifen

9. rxn11797, EC 1.14.14.-
   Hydroxytamoxifen -> Endoxifen
   Note: Incomplete reaction

10. rxn11799, EC 1.14.14.-
   NADPH + O2 + H+ + Tamoxifen -> H2O + NADP + alpha-Hydroxytamoxifen

11. rxn11803, EC 1.14.14.-
   NADPH + O2 + H+ + Cyclophosphamide anhydrous -> H2O + NADP + 4-Hydroxycyclophosphamide

12. rxn11806
   4-Hydroxycyclophosphamide <-> Aldophosphamide

13. 4-glutathionyl cyclophosphamide hydrolase, EC 2.5.1.18
   GSH + Aldophosphamide -> H2O + 4-Glutathionyl cyclophosphamide

14. alcophosphamide:NAD+ oxidoreductase, EC 1.1.1.1
   NADH + H+ + Aldophosphamide -> NAD + Alcophosphamide

15. carboxyphosphamide:NAD+ oxidoreductase, EC 1.2.1.5
   H2O + NAD + Aldophosphamide -> NADH + H+ + Carboxyphosphamide

16. rxn11812
   Carboxyphosphamide -> Nornitrogen mustard
   Note: Incomplete reaction

17. carboxyphosphamide:NADP+ oxidoreductase, EC 1.2.1.5
   H2O + NADP + Aldophosphamide -> NADPH + H+ + Carboxyphosphamide

18. rxn11807
   Aldophosphamide -> Propenal + Phosphamide mustard
   Note: Spontaneous reaction

19. rxn11805, EC 1.14.14.-
   4-Hydroxycyclophosphamide -> 4-Ketocyclophosphamide
   Note: Incomplete reaction

20. rxn11813, EC 1.14.14.-
   NADPH + O2 + H+ + Ifosfamide -> H2O + NADP + 4-Hydroxyifosfamide

21. rxn11816
   4-Hydroxyifosfamide -> Aldoifosfamide

22. rxn11817
   Aldoifosfamide -> Propenal + Isophosphamide mustard
   Note: Spontaneous reaction

23. rxn11818
   Aldoifosfamide -> Alcoifosfamide
   Note: Incomplete reaction

24. rxn11820
   Aldoifosfamide -> Carboxyifosfamide
   Note: Incomplete reaction

25. rxn11819
   4-Hydroxyifosfamide -> 4-Ketoifosfamide
   Note: Incomplete reaction

26. rxn11822, EC 1.14.14.1, 1.14.14.-
   NADPH + O2 + H+ + Lidocaine -> H2O + NADP + 3-Hydroxylidocaine

27. rxn11825
   3-Hydroxylidocaine -> 3-Hydroxymonoethylglycinexylidide
   Note: Incomplete reaction

28. lidocaine amidohydrolase, EC 3.1.1.1
   H2O + Lidocaine -> 2,6-DMA + N,N-Diethylglycine

29. rxn11829
   2,6-DMA -> 3,5-Dimethyl-4-aminophenol
   Note: Incomplete reaction

30. rxn12034
   2,6-DMA -> 2-Amino-3-methylbenzoate
   Note: Incomplete reaction

31. rxn11831, EC 1.14.14.-
   NADPH + O2 + H+ + Felbamate -> H2O + NADP + p-Hydroxyfelbamate

32. rxn11832, EC 1.14.14.-
   NADPH + O2 + H+ + Felbamate -> H2O + NADP + 2-Hydroxyfelbamate

33. rxn12035
   H2O + Felbamate -> CO2 + NH3 + 2-Phenyl-1,3-propanediol monocarbamate

34. 2-phenyl-1,3-propanediol monocarbamate:NAD+ oxidoreductase, EC 1.1.1.1
   NAD + 2-Phenyl-1,3-propanediol monocarbamate -> NADH + H+ + 3-Carbamoyl-2-phenylpropionaldehyde

35. 3-carbamoyl-2-phenylpropionaldehyde:NAD+ oxidoreductase, EC 1.2.1.5
   H2O + NAD + 3-Carbamoyl-2-phenylpropionaldehyde -> NADH + H+ + 3-Carbamoyl-2-phenylpropionic acid

36. rxn11837
   3-Carbamoyl-2-phenylpropionaldehyde <-> 4-Hydroxy-5-phenyltetrahydro-1,3-oxazin-2-one

37. 4-hydroxy-5-phenyltetrahydro-1,3-oxazin-2-one:NAD+ oxidoreductase, EC 1.1.1.1
   NAD + 4-Hydroxy-5-phenyltetrahydro-1,3-oxazin-2-one -> NADH + H+ + 5-Phenyl-1,3-oxazinane-2,4-dione

38. rxn12037
   H2O + 5-Phenyl-1,3-oxazinane-2,4-dione -> 3-Carbamoyl-2-phenylpropionic acid
   Note: Incomplete reaction

39. rxn11840, EC 1.14.14.1, 1.14.14.-
   NADPH + O2 + H+ + Carbamazepine -> H2O + NADP + Carbamazepine epoxide

40. rxn11842, EC 3.3.2.-
   H2O + Carbamazepine epoxide -> Dihydroxycarbazepine

41. rxn11841, EC 1.14.14.-
   NADPH + O2 + H+ + Carbamazepine -> H2O + NADP + 3-Hydroxycarbamazepine

42. rxn11843
   3-Hydroxycarbamazepine -> 2,3-Dihydroxycarbamazepine
   Note: Incomplete reaction

43. rxn11844
   2,3-Dihydroxycarbamazepine -> Carbamazepine-o-quinone
   Note: Incomplete reaction

44. rxn11852, EC 1.14.14.-
   NADPH + O2 + H+ + Valproic acid -> H2O + NADP + 4-OH-VPA

45. rxn11857
   4-OH-VPA -> 4-Keto-VPA
   Note: Incomplete reaction

46. rxn11860
   4-Keto-VPA -> 2-PSA
   Note: Incomplete reaction

47. rxn11853, EC 1.14.14.-
   NADPH + O2 + H+ + Valproic acid -> H2O + NADP + 5-OH-VPA

48. rxn11861
   5-OH-VPA -> 2-PGA
   Note: Incomplete reaction

49. rxn11854, EC 1.14.14.-
   NADPH + O2 + H+ + Valproic acid -> H2O + NADP + 3-OH-VPA

50. rxn11862
   3-OH-VPA -> 3-Keto-VPA
   Note: Incomplete reaction

51. citalopram:oxygen oxidoreductase(deaminating)(flavin-containing), EC 1.4.3.4
   H2O + O2 + Citalopram -> H2O2 + (CH3)2NH + Citalopram aldehyde

52. citalopram aldehyde:oxygen oxidoreductase, EC 1.2.3.1
   H2O + O2 + Citalopram aldehyde -> H2O2 + Citalopram propionic acid

53. rxn11796, EC 1.14.14.-
   Tamoxifen -> N-Desmethyltamoxifen
   Note: Incomplete reaction

54. rxn11798, EC 1.14.14.1
   NADPH + O2 + H+ + N-Desmethyltamoxifen -> H2O + NADP + Endoxifen

55. rxn11802, EC 1.14.14.-
   NADPH + O2 + H+ + N-Desmethyltamoxifen -> H2O + NADP + alpha-Hydroxy-N-desmethyltamoxifen

56. rxn11800, EC 1.14.14.-
   N-Desmethyltamoxifen -> N,N-Didesmethyltamoxifen
   Note: Incomplete reaction

57. rxn11804, EC 1.14.14.-
   Cyclophosphamide anhydrous -> 2-Chloroethanal + 3-Dechloroethylifosfamide
   Note: Incomplete reaction

58. rxn11814, EC 1.14.14.1, 1.14.14.-
   Ifosfamide -> 2-Chloroethanal + 3-Dechloroethylifosfamide
   Note: Incomplete reaction

59. rxn11815, EC 1.14.14.1, 1.14.14.-
   Ifosfamide -> 2-Chloroethanal + 2-Dechloroethylifosfamide
   Note: Incomplete reaction

60. rxn11821, EC 1.14.14.1, 1.14.14.-
   Lidocaine -> Monoethylglycinexylidide
   Note: Incomplete reaction

61. monoethylglycinexylidide amidohydrolase, EC 3.1.1.1
   H2O + Monoethylglycinexylidide -> 2,6-DMA + N-Ethylglycine

62. rxn11824
   Monoethylglycinexylidide -> GX
   Note: Incomplete reaction

63. rxn11827
   GX -> 2,6-DMA
   Note: Incomplete reaction

64. rxn11826
   Monoethylglycinexylidide -> 3-Hydroxymonoethylglycinexylidide
   Note: Incomplete reaction

65. rxn11845
   Carbamazepine -> 2-Hydroxycarbamazepine
   Note: Incomplete reaction

66. rxn11846, EC 1.14.14.-
   2-Hydroxycarbamazepine -> 2-Hydroxyiminostilbene
   Note: Incomplete reaction

67. rxn11847
   2-Hydroxyiminostilbene -> 2H-Dibenz[b,f]azepin-2-one
   Note: Incomplete reaction

68. rxn11848
   2-Hydroxycarbamazepine -> 2,3-Dihydroxycarbamazepine
   Note: Incomplete reaction

69. rxn11849
   Oxcarbazepine -> GP 47779
   Note: Incomplete reaction

70. rxn11850
   GP 47779 -> Dihydroxycarbazepine
   Note: Incomplete reaction

71. rxn11851, EC 1.14.14.-
   Valproic acid -> 4-Ene-VPA
   Note: Incomplete reaction

72. rxn11856
   4-Ene-VPA -> 2,4-Diene-VPA
   Note: Incomplete reaction

73. rxn11863
   Valproic acid -> 2-Ene-VPA
   Note: Incomplete reaction

74. rxn11865
   2-Ene-VPA -> 3-OH-VPA
   Note: Incomplete reaction

75. rxn11864
   Valproic acid -> 3-Ene-VPA
   Note: Incomplete reaction

76. rxn11866, EC 1.14.14.-
   Methadone -> 2-Ethylidene-1,5-dimethyl-3,3-diphenylpyrrolidine
   Note: Incomplete reaction

77. rxn11867, EC 1.14.14.-
   2-Ethylidene-1,5-dimethyl-3,3-diphenylpyrrolidine -> EMDP
   Note: Incomplete reaction

78. rxn11868, EC 1.14.14.-
   LAAM -> nor-LAAM
   Note: Incomplete reaction

79. rxn11869, EC 1.14.14.-
   nor-LAAM -> dinor-LAAM
   Note: Incomplete reaction

80. rxn11870, EC 1.14.14.1, 1.14.14.-
   Citalopram -> Demethylcitalopram
   Note: Incomplete reaction

81. demethylcitalopram:oxygen oxidoreductase(deaminating)(flavin-containing), EC 1.4.3.4
   H2O + O2 + Demethylcitalopram -> H2O2 + Methanamine + Citalopram aldehyde

82. rxn11872, EC 1.14.14.1
   Demethylcitalopram -> Didemethylcitalopram
   Note: Incomplete reaction

83. didemethylcitalopram:oxygen oxidoreductase(deaminating)(flavin-containing), EC 1.4.3.4
   H2O + O2 + Didemethylcitalopram -> NH3 + H2O2 + Citalopram aldehyde

84. rxn11871, EC 1.14.14.1
   Citalopram -> Citalopram N-oxide
   Note: Incomplete reaction